Pathway: Biosynthesis of nucleotide sugars - Roseobacter litoralis
KEGG pathway rli01250
Organism: Roseobacter litoralis (Prokaryotes > Bacteria > Alphaproteobacteria > Roseobacter)
Derived from the reference map by orthology, which does not show that the pathway is active here.
Class: Pathway map

UDP-MurNAc biosynthesis, Fru-6P => UDP-MurNAc (module M00995, complete in this genome):
(1) D-Fructose 6-phosphate => D-Glucosamine 6-phosphate. L-Glutamine + D-Fructose 6-phosphate <=> L-Glutamate + D-Glucosamine 6-phosphate (R00768, EC 2.6.1.16). Catalysed by glutamine---fructose-6-phosphate transaminase (isomerizing): RLO149_c017110, glmS (RLO149_c025220), RLO149_c029920.
(2) D-Glucosamine 6-phosphate => alpha-D-Glucosamine 1-phosphate. alpha-D-Glucosamine 1-phosphate <=> D-Glucosamine 6-phosphate (R02060, EC 5.4.2.10). Catalysed by phosphoglucosamine mutase: glmM (RLO149_c010470).
(3) alpha-D-Glucosamine 1-phosphate => N-Acetyl-alpha-D-glucosamine 1-phosphate. Acetyl-CoA + alpha-D-Glucosamine 1-phosphate <=> CoA + N-Acetyl-alpha-D-glucosamine 1-phosphate (R05332, EC 2.3.1.157). Catalysed by bifunctional UDP-N-acetylglucosamine pyrophosphorylase / glucosamine-1-phosphate N-acetyltransferase: glmU (RLO149_c025210).
(4) N-Acetyl-alpha-D-glucosamine 1-phosphate => UDP-N-acetyl-alpha-D-glucosamine. UTP + N-Acetyl-alpha-D-glucosamine 1-phosphate <=> Diphosphate + UDP-N-acetyl-alpha-D-glucosamine (R00416, EC 2.7.7.23). Catalysed by bifunctional UDP-N-acetylglucosamine pyrophosphorylase / glucosamine-1-phosphate N-acetyltransferase: glmU.
(5) UDP-N-acetyl-alpha-D-glucosamine => UDP-N-acetyl-3-(1-carboxyvinyl)-D-glucosamine. Phosphoenolpyruvate + UDP-N-acetyl-alpha-D-glucosamine <=> UDP-N-acetyl-3-(1-carboxyvinyl)-D-glucosamine + Orthophosphate (R00660, EC 2.5.1.7). Catalysed by UDP-N-acetylglucosamine 1-carboxyvinyltransferase: murA (RLO149_c002680).
(6) UDP-N-acetyl-3-(1-carboxyvinyl)-D-glucosamine => UDP-N-acetylmuramate. UDP-N-acetylmuramate + NAD+ <=> UDP-N-acetyl-3-(1-carboxyvinyl)-D-glucosamine + NADH + H+ (R03191, EC 1.3.1.98). Catalysed by UDP-N-acetylmuramate dehydrogenase: murB (RLO149_c025680). Alternatively: UDP-N-acetylmuramate + NADP+ <=> UDP-N-acetyl-3-(1-carboxyvinyl)-D-glucosamine + NADPH + H+ (R03192, EC 1.3.1.98). Catalysed by UDP-N-acetylmuramate dehydrogenase: murB.

GDP-D-Rha4N biosynthesis, Fru-6P => GDP-D-Rha4N (module M01006, complete in this genome):
(1) D-Fructose 6-phosphate <=> D-Mannose 6-phosphate. D-Mannose 6-phosphate <=> D-Fructose 6-phosphate (R00772, EC 5.3.1.8). Catalysed by mannose-1-phosphate guanylyltransferase / mannose-6-phosphate isomerase: algA (RLO149_p630050).
(2) D-Mannose 6-phosphate <=> D-Mannose 1-phosphate (R01818, EC 5.4.2.8). Catalysed by phosphomannomutase: rfbK (RLO149_p630140).
(3) D-Mannose 1-phosphate => GDP-mannose. GTP + D-Mannose 1-phosphate <=> Diphosphate + GDP-mannose (R00885, EC 2.7.7.13). Catalysed by mannose-1-phosphate guanylyltransferase / mannose-6-phosphate isomerase: algA.
(4) GDP-mannose => GDP-4-dehydro-6-deoxy-D-mannose. GDP-mannose <=> GDP-4-dehydro-6-deoxy-D-mannose + H2O (R00888, EC 4.2.1.47). Catalysed by GDPmannose 4,6-dehydratase: gmd (RLO149_c044290).
(5) GDP-4-dehydro-6-deoxy-D-mannose => GDP-4-amino-4,6-dideoxy-alpha-D-mannose. GDP-4-amino-4,6-dideoxy-alpha-D-mannose + 2-Oxoglutarate <=> GDP-4-dehydro-6-deoxy-D-mannose + L-Glutamate (R10460, EC 2.6.1.102). Catalysed by perosamine synthetase: RLO149_c044260, arnB (RLO149_c044340).

dTDP-L-Rha biosynthesis, Glc-1P => dTDP-L-Rha (module M00793, complete in this genome):
(1) D-Glucose 1-phosphate => dTDP-glucose. dTTP + D-Glucose 1-phosphate <=> Diphosphate + dTDP-glucose (R02328, EC 2.7.7.24). Catalysed by glucose-1-phosphate thymidylyltransferase: rfbA (RLO149_p630150).
(2) dTDP-glucose => dTDP-4-oxo-6-deoxy-D-glucose. dTDP-glucose <=> dTDP-4-oxo-6-deoxy-D-glucose + H2O (R06513, EC 4.2.1.46). Catalysed by dTDP-glucose 4,6-dehydratase: rfbB (RLO149_p630170).
(3) dTDP-4-oxo-6-deoxy-D-glucose <=> dTDP-4-dehydro-beta-L-rhamnose (R06514, EC 5.1.3.13). Catalysed by dTDP-4-dehydrorhamnose 3,5-epimerase: rfbC (RLO149_p630180).
(4) dTDP-4-dehydro-beta-L-rhamnose => dTDP-L-rhamnose. dTDP-L-rhamnose + NADP+ <=> dTDP-4-dehydro-beta-L-rhamnose + NADPH + H+ (R02777, EC 1.1.1.133). Catalysed by dTDP-4-dehydrorhamnose reductase: rfbD (RLO149_p630160).

UDP-Glc biosynthesis, Glc => UDP-Glc (module M00549, complete in this genome):
(1) alpha-D-Glucose => alpha-D-Glucose 6-phosphate. ATP + alpha-D-Glucose <=> ADP + alpha-D-Glucose 6-phosphate (R01786, EC 2.7.1.2). Catalysed by glucokinase: glk (RLO149_c006680).
(2) alpha-D-Glucose 6-phosphate => D-Glucose 1-phosphate. D-Glucose 1-phosphate <=> alpha-D-Glucose 6-phosphate (R00959, EC 5.4.2.2). Catalysed by phosphoglucomutase: pgm (RLO149_c015700).
(3) D-Glucose 1-phosphate => UDP-glucose. UTP + D-Glucose 1-phosphate <=> Diphosphate + UDP-glucose (R00289, EC 2.7.7.9). Catalysed by UTP--glucose-1-phosphate uridylyltransferase: gtaB (RLO149_c042230).

UDP-GlcA/GalA biosynthesis, UDP-Glc => UDP-GlcA => UDP-GalA (module M00999, complete in this genome):
(1) UDP-glucose => UDP-glucuronate. UDP-glucose + H2O + 2 NAD+ <=> UDP-glucuronate + 2 NADH + 2 H+ (R00286, EC 1.1.1.22). Catalysed by UDPglucose 6-dehydrogenase: ugd (RLO149_p630370).
(2) UDP-glucuronate <=> UDP-D-galacturonate (R01385, EC 5.1.3.6). Catalysed by UDP-glucuronate 4-epimerase: lspL (RLO149_p630200).

UDP-ManNAcA biosynthesis, UDP-GlcNAc => UDP-ManNAcA (module M01014, complete in this genome):
(1) UDP-N-acetyl-alpha-D-glucosamine <=> UDP-N-acetyl-D-mannosamine (R00420, EC 5.1.3.14). Catalysed by UDP-N-acetylglucosamine 2-epimerase (non-hydrolysing): RLO149_c044240, wecB (RLO149_c044390).
(2) UDP-N-acetyl-D-mannosamine => UDP-N-acetyl-D-mannosaminouronate. UDP-N-acetyl-D-mannosamine + 2 NAD+ + H2O <=> UDP-N-acetyl-D-mannosaminouronate + 2 NADH + 2 H+ (R03317, EC 1.1.1.336). Catalysed by UDP-N-acetyl-D-mannosaminuronic acid dehydrogenase: RLO149_c044400.

CMP-KDO biosynthesis, ribulose-5P => CMP-KDO (module M00063, partly present):
(1) D-Ribulose 5-phosphate => D-Arabinose 5-phosphate. D-Arabinose 5-phosphate <=> D-Ribulose 5-phosphate (R01530, EC 5.3.1.13). Catalysed by arabinose-5-phosphate isomerase: kdsD (RLO149_c042290).
(2) D-Arabinose 5-phosphate => 3-Deoxy-D-manno-octulosonate 8-phosphate. 3-Deoxy-D-manno-octulosonate 8-phosphate + Orthophosphate <=> Phosphoenolpyruvate + D-Arabinose 5-phosphate + H2O (R03254, EC 2.5.1.55). Catalysed by 2-dehydro-3-deoxyphosphooctonate aldolase (KDO 8-P synthase): kdsA (RLO149_c030480).
(3) 3-Deoxy-D-manno-octulosonate 8-phosphate => 3-Deoxy-D-manno-octulosonate. Reaction R03350. No gene is listed for this step.
(4) 3-Deoxy-D-manno-octulosonate => CMP-3-deoxy-D-manno-octulosonate. CTP + 3-Deoxy-D-manno-octulosonate <=> Diphosphate + CMP-3-deoxy-D-manno-octulosonate (R03351, EC 2.7.7.38). Catalysed by 3-deoxy-manno-octulosonate cytidylyltransferase (CMP-KDO synthetase): kdsB (RLO149_c042220).

UDP-MurNAc biosynthesis, anhMurNAc => UDP-MurNAc (module M00996, partly present):
(1) 1,6-Anhydro-N-acetyl-beta-muramate => N-Acetylmuramic acid 6-phosphate. ATP + 1,6-Anhydro-N-acetyl-beta-muramate + H2O <=> ADP + N-Acetylmuramic acid 6-phosphate (R12755, EC 2.7.1.170). Catalysed by anhydro-N-acetylmuramic acid kinase: anmK (RLO149_c023740).
(2) N-Acetylmuramic acid 6-phosphate => N-Acetylmuramate. Reaction R11785. No gene is listed for this step.
(3) N-Acetylmuramate => N-Acetylmuramic acid alpha-1-phosphate. N-Acetylmuramate + ATP <=> N-Acetylmuramic acid alpha-1-phosphate + ADP (R11024, EC 2.7.1.221). Catalysed by N-acetylmuramate 1-kinase: RLO149_c041480.
(4) N-Acetylmuramic acid alpha-1-phosphate => UDP-N-acetylmuramate. N-Acetylmuramic acid alpha-1-phosphate + UTP <=> UDP-N-acetylmuramate + Diphosphate (R11025, EC 2.7.7.99). Catalysed by N-acetyl-alpha-D-muramate 1-phosphate uridylyltransferase: RLO149_c041490.

Further reactions:
* UDP-N-acetyl-alpha-D-glucosamine => UDP-N-acetyl-2-amino-2-deoxy-D-glucuronate. UDP-N-acetyl-alpha-D-glucosamine + 2 NAD+ + H2O <=> UDP-N-acetyl-2-amino-2-deoxy-D-glucuronate + 2 NADH + 2 H+ (R00421, EC 1.1.1.136). Catalysed by UDP-N-acetyl-D-glucosamine dehydrogenase: RLO149_c032090.
* N,N'-Diacetyllegionaminate => CMP-N,N'-diacetyllegionaminate. CTP + N,N'-Diacetyllegionaminate <=> CMP-N,N'-diacetyllegionaminate + Diphosphate (R10182, EC 2.7.7.82). Catalysed by CMP-N,N'-diacetyllegionaminic acid synthase: RLO149_c044220.
* UDP-glucose <=> UDP-alpha-D-galactose (R00291, EC 5.1.3.2). Catalysed by UDP-glucose 4-epimerase: galE (RLO149_c038000), galE (RLO149_p630190).
* D-Glucose 1-phosphate => ADP-glucose. ATP + D-Glucose 1-phosphate <=> Diphosphate + ADP-glucose (R00948, EC 2.7.7.27). Catalysed by glucose-1-phosphate adenylyltransferase: glgC (RLO149_c015660).
* alpha-D-Glucose 6-phosphate <=> D-Fructose 6-phosphate (R13199, EC 5.3.1.9). Catalysed by glucose-6-phosphate isomerase: pgi (RLO149_c018320).
* N-Acetyl-D-glucosamine => N-Acetyl-alpha-D-glucosamine 1-phosphate. N-Acetyl-D-glucosamine + ATP <=> N-Acetyl-alpha-D-glucosamine 1-phosphate + ADP (R08968, EC 2.7.1.162, 2.7.1.-). Catalysed by N-acetylmuramate 1-kinase: RLO149_c041480.
* D-Fructose => D-Fructose 6-phosphate. ATP + D-Fructose <=> ADP + D-Fructose 6-phosphate (R00760, EC 2.7.1.4). Catalysed by fructokinase: RLO149_c015630.

Modules complete in this genome:
* UDP-Glc biosynthesis, Glc => UDP-Glc (M00549)
* dTDP-L-Rha biosynthesis, Glc-1P => dTDP-L-Rha (M00793)
* UDP-GlcNAc biosynthesis, prokaryotes, Fru-6P => UDP-GlcNAc (M00909)
* UDP-MurNAc biosynthesis, Fru-6P => UDP-MurNAc (M00995)
* UDP-GlcA/GalA biosynthesis, UDP-Glc => UDP-GlcA => UDP-GalA (M00999)
* GDP-D-Rha4N biosynthesis, Fru-6P => GDP-D-Rha4N (M01006)
* UDP-ManNAcA biosynthesis, UDP-GlcNAc => UDP-ManNAcA (M01014)
* GDP-Man biosynthesis, Fru-6P => GDP-Man (M01000)
